# Metabolic pathways - Streptococcus pseudopneumoniae (part 3 of 4)
KEGG pathway std01100
Organism: Streptococcus pseudopneumoniae (Prokaryotes > Bacteria > Bacilli > Streptococcus)
Genes are placed on KEGG's reference pathway by orthology. The organism may not use every step.

[Further reactions]
CTP + D-Ribitol 5-phosphate <=> CDP-ribitol. CTP + D-Ribitol 5-phosphate <=> Diphosphate + CDP-ribitol (R02921, EC 2.7.7.40). Catalysed by D-ribitol-5-phosphate cytidylyltransferase: ispD (SPPN_06315).
D-Glycerate <=> 2-Phospho-D-glycerate. D-Glycerate + ATP <=> 2-Phospho-D-glycerate + ADP (R08572, EC 2.7.1.165). Catalysed by glycerate 2-kinase: SPPN_05590.
L-Glutamate <=> L-Glutamyl-tRNA(Glu). tRNA(Glu) + L-Glutamate + ATP <=> L-Glutamyl-tRNA(Glu) + Diphosphate + AMP (R05578, EC 6.1.1.24). Catalysed by nondiscriminating glutamyl-tRNA synthetase: gltX (SPPN_10510).
Uroporphyrinogen III <=> Coproporphyrinogen III. Uroporphyrinogen III <=> Coproporphyrinogen III + 4 CO2 (R03197, EC 4.1.1.37). Catalysed by uroporphyrinogen decarboxylase: SPPN_02050.
Protoporphyrin <=> Heme. Protoporphyrin + Fe2+ <=> Heme + 2 H+ (R00310, EC 4.98.1.1). Catalysed by protoporphyrin/coproporphyrin ferrochelatase: SPPN_05065.
2-Phosphoglycolate <=> Glycolate. 2-Phosphoglycolate + H2O <=> Glycolate + Orthophosphate (R01334, EC 3.1.3.18). Catalysed by phosphoglycolate phosphatase: SPPN_01050.
Uridine <=> alpha-D-Ribose 1-phosphate. Uridine + Orthophosphate <=> Uracil + alpha-D-Ribose 1-phosphate (R01876, EC 2.4.2.2). Catalysed by pyrimidine-nucleoside phosphorylase: SPPN_04255.
Guanosine <=> alpha-D-Ribose 1-phosphate. Guanosine + Orthophosphate <=> Guanine + alpha-D-Ribose 1-phosphate (R02147, EC 2.4.2.1). Catalysed by purine-nucleoside phosphorylase: SPPN_04215; purine-nucleoside phosphorylase: deoD (SPPN_04225).
Adenylyl-[sulfur-carrier protein] <=> Thiocarboxy-[sulfur-carrier protein]. [Enzyme]-S-sulfanylcysteine + Adenylyl-[sulfur-carrier protein] + Reduced acceptor <=> AMP + Thiocarboxy-[sulfur-carrier protein] + [Enzyme]-cysteine + Acceptor (R07461, EC 2.8.1.4). Catalysed by tRNA uracil 4-sulfurtransferase: SPPN_04470.
4-Amino-5-hydroxymethyl-2-methylpyrimidine diphosphate + 2-(2-Carboxy-4-methylthiazol-5-yl)ethyl phosphate <=> Thiamin monophosphate. 4-Amino-5-hydroxymethyl-2-methylpyrimidine diphosphate + 2-(2-Carboxy-4-methylthiazol-5-yl)ethyl phosphate <=> Thiamin monophosphate + Diphosphate + CO2 (R10712, EC 2.5.1.3). Catalysed by thiamine-phosphate pyrophosphorylase: SPPN_03665, thiE.
Coproporphyrin III <=> Fe-coproporphyrin III. Fe-coproporphyrin III + 2 H+ <=> Coproporphyrin III + Fe2+ (R11329, EC 4.99.1.9). Catalysed by protoporphyrin/coproporphyrin ferrochelatase: SPPN_05065.
Nicotinate D-ribonucleotide <=> Deamino-NAD+. ATP + Nicotinate D-ribonucleotide <=> Diphosphate + Deamino-NAD+ (R03005, EC 2.7.7.1, 2.7.7.18). Catalysed by nicotinate-nucleotide adenylyltransferase: nadD (SPPN_09405); HTH-type transcriptional regulator, transcriptional repressor of NAD biosynthesis genes: SPPN_11175.
Deamino-NAD+ <=> NAD+. ATP + Deamino-NAD+ + Ammonia <=> AMP + Diphosphate + NAD+ (R00189, EC 6.3.1.5). Catalysed by NAD+ synthase: nadE (SPPN_07080).
L-Leucine <=> 4-Methyl-2-oxopentanoate. L-Leucine + 2-Oxoglutarate <=> 4-Methyl-2-oxopentanoate + L-Glutamate (R01090, EC 2.6.1.42). Catalysed by branched-chain amino acid aminotransferase: SPPN_04345.
D-Fructose 6-phosphate <=> D-Mannose 6-phosphate. D-Mannose 6-phosphate <=> D-Fructose 6-phosphate (R00772, EC 5.3.1.8). Catalysed by mannose-6-phosphate isomerase: SPPN_03750.
Pyruvate <=> L-Alanine. L-Alanine + 2-Oxoglutarate <=> Pyruvate + L-Glutamate (R00258, EC 2.6.1.2). Catalysed by alanine-synthesizing transaminase: SPPN_10240.
Anthraniloyl-CoA <=> 2-Methylquinolin-4-ol. Anthraniloyl-CoA + 2 Malonyl-CoA <=> 2-Methylquinolin-4-ol + 3 CO2 + 3 CoA (R12049, EC 2.3.1.-). Catalysed by acyl carrier protein: SPPN_00595, acpP (SPPN_02655).
Indoleglycerol phosphate <=> Indole. Indoleglycerol phosphate <=> Indole + D-Glyceraldehyde 3-phosphate (R02340, EC 4.2.1.20). Catalysed by tryptophan synthase alpha chain: trpA; tryptophan synthase beta chain: SPPN_08535.
5,10-Methylenetetrahydrofolate <=> 5-Methyltetrahydrofolate. 5-Methyltetrahydrofolate + NAD+ <=> 5,10-Methylenetetrahydrofolate + NADH + H+ (R07168, EC 1.5.1.54). Catalysed by methylenetetrahydrofolate reductase (NADH): SPPN_03110.
Inosine <=> Hypoxanthine. Inosine + Orthophosphate <=> Hypoxanthine + alpha-D-Ribose 1-phosphate (R01863, EC 2.4.2.1). Catalysed by purine-nucleoside phosphorylase: SPPN_04215; purine-nucleoside phosphorylase: deoD.
Thiamin monophosphate <=> Thiamine. Thiamin monophosphate + H2O <=> Thiamine + Orthophosphate (R02135, EC 3.1.3.100). Catalysed by ribosome biogenesis GTPase / thiamine phosphate phosphatase: SPPN_10175.
Thiamine <=> Thiamin diphosphate. ATP + Thiamine <=> AMP + Thiamin diphosphate (R00619, EC 2.7.6.2). Catalysed by thiamine pyrophosphokinase: SPPN_10165.
L-Threonine <=> 2-Oxobutanoate. L-Threonine <=> 2-Oxobutanoate + Ammonia (R00996, EC 4.3.1.19). Catalysed by threonine dehydratase: SPPN_02790.
(Gal)1 (GlcNAc)2 (S)1 <=> (Gal)1 (GlcNAc)1 (S)1. G13074 + H2O <=> G01391 + N-Acetyl-D-glucosamine (R07809, EC 3.2.1.52). Catalysed by hexosaminidase: SPPN_00830, SPPN_10995.
(Gal)1 (GlcNAc)2 (S)2 <=> (Gal)1 (GlcNAc)1 (S)1. G13073 + H2O <=> G01391 + N-Acetyl-D-glucosamine 6-sulfate (R07810, EC 3.2.1.52). Catalysed by hexosaminidase: SPPN_00830, SPPN_10995.
7,8-Dihydroneopterin 3'-triphosphate <=> 6-Pyruvoyltetrahydropterin. 7,8-Dihydroneopterin 3'-triphosphate <=> 6-Pyruvoyltetrahydropterin + Triphosphate (R04286, EC 4.2.3.12). Catalysed by 6-pyruvoyltetrahydropterin/6-carboxytetrahydropterin synthase: SPPN_09465.
O-Phospho-L-homoserine <=> L-Threonine. O-Phospho-L-homoserine + H2O <=> L-Threonine + Orthophosphate (R01466, EC 4.2.3.1). Catalysed by threonine synthase: SPPN_09325.
Ascorbate <=> L-Ascorbate 6-phosphate. Protein N(pi)-phospho-L-histidine + Ascorbate <=> Protein histidine + L-Ascorbate 6-phosphate (R07671, EC 2.7.1.194). Catalysed by ascorbate PTS system EIIB component: SPPN_10840; ascorbate PTS system EIIC component: ulaA (SPPN_10835).
L-Serine <=> Pyruvate. L-Serine <=> Pyruvate + Ammonia (R00220, EC 4.3.1.17, 4.3.1.19). Catalysed by L-serine dehydratase: SPPN_01055, SPPN_01060; threonine dehydratase: SPPN_02790.
S-Adenosyl-L-methionine <=> S-Adenosyl-L-homocysteine. S-Adenosyl-L-methionine + DNA cytosine <=> S-Adenosyl-L-homocysteine + 5-Methylcytosine in DNA (R04858, EC 2.1.1.37). Catalysed by DNA (cytosine-5)-methyltransferase 1: SPPN_08715.
1-Acyl-sn-glycerol 3-phosphate <=> Phosphatidate. Phosphatidate + CoA <=> 1-Acyl-sn-glycerol 3-phosphate + Acyl-CoA (R02241, EC 2.3.1.51). Catalysed by 1-acyl-sn-glycerol-3-phosphate acyltransferase: SPPN_07930.
(S)-1-Pyrroline-5-carboxylate <=> L-Proline. L-Proline + NAD+ <=> (S)-1-Pyrroline-5-carboxylate + NADH + H+ (R01248, EC 1.5.1.2). Catalysed by pyrroline-5-carboxylate reductase: SPPN_06600.
O-Phospho-L-serine <=> L-Serine. O-Phospho-L-serine + H2O <=> L-Serine + Orthophosphate (R00582, EC 3.1.3.3). Catalysed by phosphoserine phosphatase: SPPN_05580.
Prephenate <=> 3-(4-Hydroxyphenyl)pyruvate. Prephenate + NAD+ <=> 3-(4-Hydroxyphenyl)pyruvate + CO2 + NADH + H+ (R01728, EC 1.3.1.12). Catalysed by prephenate dehydrogenase: SPPN_06780.
alpha-D-Glucose 6-phosphate <=> D-Glucose 1-phosphate. D-Glucose 1-phosphate <=> alpha-D-Glucose 6-phosphate (R00959, EC 5.4.2.2). Catalysed by phosphoglucomutase: SPPN_07340.
Phosphatidate <=> CDP-diacylglycerol. CTP + Phosphatidate <=> Diphosphate + CDP-diacylglycerol (R01799, EC 2.7.7.41). Catalysed by phosphatidate cytidylyltransferase: SPPN_02000.
L-Arogenate <=> L-Phenylalanine. L-Arogenate <=> L-Phenylalanine + H2O + CO2 (R00691, EC 4.2.1.51). Catalysed by prephenate dehydratase: SPPN_06750.
gamma-L-Glutamyl-L-cysteine <=> Glutathione. ATP + gamma-L-Glutamyl-L-cysteine + Glycine <=> ADP + Orthophosphate + Glutathione (R00497, EC 6.3.2.3). Catalysed by glutathione synthase: SPPN_10425.
UDP-alpha-D-galactose <=> UDP-alpha-D-galactofuranose (R00505, EC 5.4.99.9). Catalysed by UDP-galactopyranose mutase: SPPN_02380.
D-Ribose 5-phosphate <=> 5-Phospho-alpha-D-ribose 1-diphosphate. ATP + D-Ribose 5-phosphate <=> AMP + 5-Phospho-alpha-D-ribose 1-diphosphate (R01049, EC 2.7.6.1). Catalysed by ribose-phosphate pyrophosphokinase: SPPN_00505, SPPN_05290.
D-Ribose 5-phosphate + D-Glyceraldehyde 3-phosphate + L-Glutamine <=> Pyridoxal phosphate. D-Ribose 5-phosphate + D-Glyceraldehyde 3-phosphate + L-Glutamine <=> Pyridoxal phosphate + L-Glutamate + 3 H2O + Orthophosphate (R10089, EC 4.3.3.6). Catalysed by pyridoxal 5'-phosphate synthase pdxS subunit: SPPN_04825; pyridoxal 5'-phosphate synthase pdxT subunit: SPPN_04830.
Malonyl-[acyl-carrier protein] + Hexadecanoyl-[acp] <=> 3-Oxostearoyl-[acp]. Hexadecanoyl-[acp] + Malonyl-[acyl-carrier protein] <=> 3-Oxostearoyl-[acp] + Acyl-carrier protein + CO2 (R07762, EC 2.3.1.179). Catalysed by 3-oxoacyl-[acyl-carrier-protein] synthase II: SPPN_02675.
3-Oxostearoyl-[acp] <=> (3R)-3-Hydroxyoctadecanoyl-[acyl-carrier protein]. 3-Oxostearoyl-[acp] + NADPH + H+ <=> (3R)-3-Hydroxyoctadecanoyl-[acyl-carrier protein] + NADP+ (R07763, EC 1.1.1.100). Catalysed by 3-oxoacyl-[acyl-carrier protein] reductase: fabG.
(3R)-3-Hydroxyoctadecanoyl-[acyl-carrier protein] <=> (2E)-Octadecenoyl-[acp]. (3R)-3-Hydroxyoctadecanoyl-[acyl-carrier protein] <=> (2E)-Octadecenoyl-[acp] + H2O (R07764, EC 2.3.1.-, 4.2.1.-). Catalysed by 3-hydroxyacyl-[acyl-carrier-protein] dehydratase: fabZ.
(2E)-Octadecenoyl-[acp] <=> Octadecanoyl-[acyl-carrier protein]. (2E)-Octadecenoyl-[acp] + NADH + H+ <=> Octadecanoyl-[acyl-carrier protein] + NAD+ (R07765, EC 1.3.1.9). Catalysed by enoyl-[acyl-carrier protein] reductase II: SPPN_02660.
Retinol <=> Retinal. Retinol + NAD+ <=> Retinal + NADH + H+ (R02124, EC 1.1.1.1). Catalysed by alcohol dehydrogenase: SPPN_10495; alcohol dehydrogenase, propanol-preferring: SPPN_02165.
CoA <=> Acyl-carrier protein. CoA + Apo-[acyl-carrier protein] <=> Adenosine 3',5'-bisphosphate + Acyl-carrier protein (R01625, EC 2.7.8.7). Catalysed by holo-[acyl-carrier protein] synthase: acpS (SPPN_08315).
Propanoyl-CoA <=> Propanoyl phosphate. Propanoyl-CoA + Orthophosphate <=> Propanoyl phosphate + CoA (R00921, EC 2.3.1.8). Catalysed by phosphate acetyltransferase: eutD.
L-Glutamate <=> L-Glutamine. L-Glutamine + H2O <=> L-Glutamate + Ammonia (R00256, EC 6.3.5.5). Catalysed by carbamoyl-phosphate synthase large subunit: carB; carbamoyl-phosphate synthase small subunit: SPPN_06340.
L-Glutamate <=> D-Glutamate (R00260, EC 5.1.1.3). Catalysed by glutamate racemase: SPPN_09640.
Pyridoxine <=> Pyridoxine phosphate. ATP + Pyridoxine <=> ADP + Pyridoxine phosphate (R01909, EC 2.7.1.35). Catalysed by pyridoxine kinase: SPPN_07835.
Pyruvate <=> Acetyl phosphate. Pyruvate + Orthophosphate + Oxygen <=> Acetyl phosphate + Hydrogen peroxide + CO2 (R00207, EC 1.2.3.3). Catalysed by pyruvate oxidase: SPPN_03725.
Acetyl phosphate <=> Acetate. Acetyl phosphate + H2O <=> Acetate + Orthophosphate (R00317, EC 3.6.1.7). Catalysed by acylphosphatase: SPPN_10130.
Pyruvate <=> Acetyl-CoA. Acetyl-CoA + Formate <=> CoA + Pyruvate (R00212, EC 2.3.1.54). Catalysed by formate C-acetyltransferase: SPPN_02830.
Pyruvate <=> (S)-Lactate. (S)-Lactate + NAD+ <=> Pyruvate + NADH + H+ (R00703, EC 1.1.1.27). Catalysed by L-lactate dehydrogenase: ldh (SPPN_05905).
Pyruvate <=> L-Cysteine. L-Cysteine + H2O <=> Hydrogen sulfide + Pyruvate + Ammonia (R00782, EC 4.4.1.13). Catalysed by cysteine-S-conjugate beta-lyase: SPPN_07475.
L-Cystine <=> Thiocysteine. L-Cystine + H2O <=> Pyruvate + Ammonia + Thiocysteine (R02408, EC 4.4.1.13). Catalysed by cysteine-S-conjugate beta-lyase: SPPN_07475.
D-Alanine <=> D-Alanyl-D-alanine. ATP + 2 D-Alanine <=> ADP + Orthophosphate + D-Alanyl-D-alanine (R01150, EC 6.3.2.4). Catalysed by D-alanine-D-alanine ligase: ddl (SPPN_08130).
D-Alanine <=> O-D-Alanyl-poly(ribitol phosphate). ATP + D-Alanine + Poly(ribitol phosphate) <=> AMP + Diphosphate + O-D-Alanyl-poly(ribitol phosphate) (R02718, EC 6.1.1.13). Catalysed by D-alanine--poly(phosphoribitol) ligase subunit 1: SPPN_11120; D-alanine--poly(phosphoribitol) ligase subunit 2: SPPN_11110.
L-Cysteine + [Enzyme]-cysteine <=> [Enzyme]-S-sulfanylcysteine. [Enzyme]-cysteine + L-Cysteine <=> [Enzyme]-S-sulfanylcysteine + L-Alanine (R07460, EC 2.8.1.7). Catalysed by cysteine desulfurase: SPPN_04465, SPPN_05285.
Phosphoenolpyruvate <=> Pyruvate. Nucleoside triphosphate + Pyruvate <=> NDP + Phosphoenolpyruvate (R02320, EC 2.7.1.40). Catalysed by pyruvate kinase: SPPN_04540.
5'-Methylthioadenosine <=> 5'-S-Methyl-5'-thioinosine. 5'-Methylthioadenosine + H2O <=> 5'-S-Methyl-5'-thioinosine + Ammonia (R09660, EC 3.5.4.31). Catalysed by 5-methylthioadenosine/S-adenosylhomocysteine deaminase: SPPN_06680.
2-Hydroxy-6-oxoocta-2,4,7-trienoate <=> 3-Vinylcatechol. 3-Vinylcatechol + Oxygen <=> 2-Hydroxy-6-oxoocta-2,4,7-trienoate (R05404, EC 1.13.11.2). Catalysed by catechol 2,3-dioxygenase: SPPN_00875.
D-Ribulose 5-phosphate <=> D-Ribitol 5-phosphate. D-Ribitol 5-phosphate + NADP+ <=> D-Ribulose 5-phosphate + NADPH + H+ (R01525, EC 1.1.1.405). Catalysed by ribitol-5-phosphate 2-dehydrogenase (NADP+): SPPN_06310.
GTP <=> Guanosine 3'-diphosphate 5'-triphosphate. ATP + GTP <=> AMP + Guanosine 3'-diphosphate 5'-triphosphate (R00429, EC 2.7.6.5). Catalysed by GTP diphosphokinase / guanosine-3',5'-bis(diphosphate) 3'-diphosphatase: SPPN_07995; GTP pyrophosphokinase: SPPN_05455.
Guanosine 3',5'-bis(diphosphate) <=> GDP. Guanosine 3',5'-bis(diphosphate) + H2O <=> GDP + Diphosphate (R00336, EC 3.1.7.2). Catalysed by GTP diphosphokinase / guanosine-3',5'-bis(diphosphate) 3'-diphosphatase: SPPN_07995.
GDP <=> GTP. GTP + Pyruvate <=> GDP + Phosphoenolpyruvate (R00430, EC 2.7.1.40). Catalysed by pyruvate kinase: SPPN_04540.
Guanine <=> GMP. GMP + Diphosphate <=> Guanine + 5-Phospho-alpha-D-ribose 1-diphosphate (R01229, EC 2.4.2.22, 2.4.2.8). Catalysed by hypoxanthine phosphoribosyltransferase: SPPN_00060; xanthine phosphoribosyltransferase: SPPN_08700.
Xanthine <=> Xanthosine 5'-phosphate. Xanthosine 5'-phosphate + Diphosphate <=> Xanthine + 5-Phospho-alpha-D-ribose 1-diphosphate (R02142, EC 2.4.2.22, 2.4.2.8). Catalysed by hypoxanthine phosphoribosyltransferase: SPPN_00060; xanthine phosphoribosyltransferase: SPPN_08700.
Xanthosine <=> Xanthine. Xanthosine + Orthophosphate <=> Xanthine + alpha-D-Ribose 1-phosphate (R02297, EC 2.4.2.1). Catalysed by purine-nucleoside phosphorylase: SPPN_04215; purine-nucleoside phosphorylase: deoD.
dGTP <=> dGMP. dGTP + H2O <=> dGMP + Diphosphate (R01855, EC 3.6.1.-). Catalysed by XTP/dITP diphosphohydrolase: SPPN_09635.
Deoxyguanosine <=> Guanine. Deoxyguanosine + Orthophosphate <=> Guanine + 2-Deoxy-D-ribose 1-phosphate (R01969, EC 2.4.2.1). Catalysed by purine-nucleoside phosphorylase: SPPN_04215; purine-nucleoside phosphorylase: deoD.
GTP <=> dGTP. GTP + Formate <=> dGTP + CO2 + H2O (R11633, EC 1.1.98.6). Catalysed by ribonucleoside-triphosphate reductase (formate): SPPN_01745.
Dihydrofolate <=> Folate. Dihydrofolate + NAD+ <=> Folate + NADH + H+ (R02235, EC 1.5.1.3). Catalysed by dihydrofolate reductase: SPPN_07715.
Folate <=> Tetrahydrofolate. Tetrahydrofolate + 2 NAD+ <=> Folate + 2 NADH + 2 H+ (R00937, EC 1.5.1.3). Catalysed by dihydrofolate reductase: SPPN_07715.
Folinic acid <=> 5,10-Methenyltetrahydrofolate. ATP + Folinic acid + H+ <=> ADP + Orthophosphate + 5,10-Methenyltetrahydrofolate (R02301, EC 6.3.3.2). Catalysed by 5-formyltetrahydrofolate cyclo-ligase: SPPN_10625.
Tetrahydrofolate <=> 10-Formyltetrahydrofolate. L-Methionyl-tRNA + 10-Formyltetrahydrofolate <=> Tetrahydrofolate + N-Formylmethionyl-tRNA (R03940, EC 2.1.2.9). Catalysed by methionyl-tRNA formyltransferase: fmt (SPPN_09250).
Tetrahydrofolate <=> 5,10-Methenyltetrahydrofolate. 5'-Phosphoribosylglycinamide + 5,10-Methenyltetrahydrofolate + H2O <=> 5'-Phosphoribosyl-N-formylglycinamide + Tetrahydrofolate (R04326, EC 2.1.2.2). Catalysed by phosphoribosylglycinamide formyltransferase 1: purN.
Folate <=> Tetrahydrofolate. Tetrahydrofolate + 2 NADP+ <=> Folate + 2 NADPH + 2 H+ (R00940, EC 1.5.1.3). Catalysed by dihydrofolate reductase: SPPN_07715.
Dihydrofolate <=> Folate. Dihydrofolate + NADP+ <=> Folate + NADPH + H+ (R02236, EC 1.5.1.3). Catalysed by dihydrofolate reductase: SPPN_07715.
P1,P4-Bis(5'-adenosyl)tetraphosphate <=> ADP. P1,P4-Bis(5'-adenosyl)tetraphosphate + H2O <=> 2 ADP (R00125, EC 3.6.1.41). Catalysed by bis(5'-nucleosyl)-tetraphosphatase (symmetrical): SPPN_09400.
Adenosine <=> Adenine. Adenosine + Orthophosphate <=> Adenine + alpha-D-Ribose 1-phosphate (R01561, EC 2.4.2.1). Catalysed by purine-nucleoside phosphorylase: SPPN_04215; purine-nucleoside phosphorylase: deoD.
AMP <=> Adenine. AMP + Diphosphate <=> Adenine + 5-Phospho-alpha-D-ribose 1-diphosphate (R00190, EC 2.4.2.7). Catalysed by adenine phosphoribosyltransferase: SPPN_07745.
dATP <=> dADP. dATP + Pyruvate <=> dADP + Phosphoenolpyruvate (R01138, EC 2.7.1.40). Catalysed by pyruvate kinase: SPPN_04540.
dADP <=> dAMP. ATP + dAMP <=> ADP + dADP (R01547, EC 2.7.4.3). Catalysed by adenylate kinase: adk.
Deoxyadenosine <=> Adenine. Deoxyadenosine + Orthophosphate <=> Adenine + 2-Deoxy-D-ribose 1-phosphate (R02557, EC 2.4.2.1). Catalysed by purine-nucleoside phosphorylase: SPPN_04215; purine-nucleoside phosphorylase: deoD.
ATP <=> dATP. ATP + Formate <=> dATP + CO2 + H2O (R11634, EC 1.1.98.6). Catalysed by ribonucleoside-triphosphate reductase (formate): SPPN_01745.
L-Methionine <=> L-Methionine S-oxide. L-Methionine + Thioredoxin disulfide + H2O <=> L-Methionine S-oxide + Thioredoxin (R02025, EC 1.8.4.14). Catalysed by L-methionine (R)-S-oxide reductase: SPPN_04380.
1-(5'-Phosphoribosyl)-5-amino-4-imidazolecarboxamide <=> 5-Amino-4-imidazolecarboxyamide. 1-(5'-Phosphoribosyl)-5-amino-4-imidazolecarboxamide + Diphosphate <=> 5-Amino-4-imidazolecarboxyamide + 5-Phospho-alpha-D-ribose 1-diphosphate (R04378, EC 2.4.2.7). Catalysed by adenine phosphoribosyltransferase: SPPN_07745.
Hypoxanthine <=> Deoxyinosine. Deoxyinosine + Orthophosphate <=> Hypoxanthine + 2-Deoxy-D-ribose 1-phosphate (R02748, EC 2.4.2.1). Catalysed by purine-nucleoside phosphorylase: SPPN_04215; purine-nucleoside phosphorylase: deoD.
IMP <=> Hypoxanthine. IMP + Diphosphate <=> Hypoxanthine + 5-Phospho-alpha-D-ribose 1-diphosphate (R01132, EC 2.4.2.8). Catalysed by hypoxanthine phosphoribosyltransferase: SPPN_00060.
IMP <=> GMP. IMP + Ammonia + NADP+ <=> GMP + NADPH + H+ (R01134, EC 1.7.1.7). Catalysed by GMP reductase: SPPN_06165.
Dimethylallyl diphosphate <=> tRNA containing 6-isopentenyladenosine. Dimethylallyl diphosphate + tRNA adenine <=> Diphosphate + tRNA containing 6-isopentenyladenosine (R01122, EC 2.5.1.75). Catalysed by tRNA dimethylallyltransferase: miaA (SPPN_03505).
3-Methyl-2-oxobutanoic acid <=> L-Valine. L-Valine + Pyruvate <=> 3-Methyl-2-oxobutanoic acid + L-Alanine (R01215, EC 2.6.1.66). Catalysed by alanine-synthesizing transaminase: SPPN_10240.
2-Oxobutanoate <=> Propanoyl-CoA. 2-Oxobutanoate + CoA <=> Propanoyl-CoA + Formate (R06987, EC 2.3.1.54). Catalysed by formate C-acetyltransferase: SPPN_02830.
D-Fructose <=> D-Fructose 6-phosphate. ATP + D-Fructose <=> ADP + D-Fructose 6-phosphate (R00760, EC 2.7.1.4). Catalysed by fructokinase: SPPN_09190.
D-Fructose 1-phosphate <=> Glycerone phosphate. D-Fructose 1-phosphate <=> Glycerone phosphate + D-Glyceraldehyde (R02568, EC 4.1.2.13). Catalysed by fructose-bisphosphate aldolase, class II: SPPN_03200.
D-Fructose 1-phosphate <=> D-Fructose 1,6-bisphosphate. ATP + D-Fructose 1-phosphate <=> ADP + D-Fructose 1,6-bisphosphate (R13203, EC 2.7.1.56). Catalysed by 1-phosphofructokinase: SPPN_04435.
D-Mannose <=> D-Mannose 6-phosphate. Protein N(pi)-phospho-L-histidine + D-Mannose <=> Protein histidine + D-Mannose 6-phosphate (R02630, EC 2.7.1.191). Catalysed by mannose PTS system EIIA component: SPPN_00860; mannose PTS system EIIAB component: SPPN_02160; mannose PTS system EIIC component: SPPN_00850, SPPN_02155; mannose PTS system EIID component: SPPN_00855, SPPN_02150.
D-Fructose <=> D-Fructose 1-phosphate. Protein N(pi)-phospho-L-histidine + D-Fructose <=> Protein histidine + D-Fructose 1-phosphate (R03232, EC 2.7.1.202). Catalysed by fructose PTS system EIIBC or EIIC component: SPPN_04440.
alpha-D-Glucose <=> beta-D-Glucose (R01602, EC 5.1.3.3). Catalysed by aldose 1-epimerase: SPPN_00870.
beta-D-Glucose <=> beta-D-Glucose 6-phosphate. ATP + beta-D-Glucose <=> ADP + beta-D-Glucose 6-phosphate (R01600, EC 2.7.1.2). Catalysed by glucokinase: SPPN_03490.
alpha-D-Glucose 6-phosphate <=> alpha-D-Glucose. Protein N(pi)-phospho-L-histidine + D-Glucose <=> Protein histidine + alpha-D-Glucose 6-phosphate (R02738, EC 2.7.1.199). Catalysed by glucose PTS system EIICB or EIICBA component: SPPN_08205.
CMP <=> Cytidine. CMP + H2O <=> Cytidine + Orthophosphate (R00511, EC 3.1.3.-). Catalysed by pyrimidine 5'-nucleotidase: SPPN_05690.
Cytidine <=> Uridine. Cytidine + H2O <=> Uridine + Ammonia (R01878, EC 3.5.4.5). Catalysed by cytidine deaminase: SPPN_04265.
Cytidine <=> Cytosine. Cytidine + Orthophosphate <=> Cytosine + alpha-D-Ribose 1-phosphate (R02296, EC 2.4.2.2). Catalysed by pyrimidine-nucleoside phosphorylase: SPPN_04255.
CMP <=> Cytidine. ATP + Cytidine <=> ADP + CMP (R00513, EC 2.7.1.48). Catalysed by uridine kinase: SPPN_01765, SPPN_05865.
CMP <=> Cytidine. UTP + Cytidine <=> UDP + CMP (R00516). Catalysed by uridine kinase: SPPN_01765, SPPN_05865.
CMP <=> Cytidine. GTP + Cytidine <=> GDP + CMP (R00517, EC 2.7.1.48). Catalysed by uridine kinase: SPPN_01765, SPPN_05865.
CMP <=> Cytidine. dATP + Cytidine <=> dADP + CMP (R01548). Catalysed by uridine kinase: SPPN_01765, SPPN_05865.
CMP <=> Cytidine. dGTP + Cytidine <=> dGDP + CMP (R02091). Catalysed by uridine kinase: SPPN_01765, SPPN_05865.
CMP <=> Cytidine. dCTP + Cytidine <=> dCDP + CMP (R02371). Catalysed by uridine kinase: SPPN_01765, SPPN_05865.
CMP <=> Cytidine. dUTP + Cytidine <=> dUDP + CMP (R02372). Catalysed by uridine kinase: SPPN_01765, SPPN_05865.
CDP <=> CMP. ATP + CMP <=> ADP + CDP (R00512, EC 2.7.4.25). Catalysed by CMP/dCMP kinase: cmk (SPPN_07860).
dUDP <=> dUMP. ATP + dUMP <=> ADP + dUDP (R02098, EC 2.7.4.9). Catalysed by dTMP kinase: tmk.
dUMP <=> dCMP. dCMP + H2O <=> dUMP + Ammonia (R01663, EC 3.5.4.12). Catalysed by dCMP deaminase: SPPN_03780.
dUTP <=> UTP. UTP + Formate <=> dUTP + CO2 + H2O (R11635, EC 1.1.98.6). Catalysed by ribonucleoside-triphosphate reductase (formate): SPPN_01745.
CTP <=> dCTP. CTP + Formate <=> dCTP + CO2 + H2O (R11636, EC 1.1.98.6). Catalysed by ribonucleoside-triphosphate reductase (formate): SPPN_01745.
L-Serine <=> Dehydroalanine. L-Serine <=> Dehydroalanine + H2O (R00590, EC 4.3.1.17). Catalysed by L-serine dehydratase: SPPN_01055, SPPN_01060.
L-Serine <=> 5,10-Methylenetetrahydromethanopterin. L-Serine + 5,6,7,8-Tetrahydromethanopterin <=> 5,10-Methylenetetrahydromethanopterin + Glycine + H2O (R09099, EC 2.1.2.1). Catalysed by glycine hydroxymethyltransferase: glyA.
Chitobiose <=> N-Acetyl-D-glucosamine. Chitobiose + H2O <=> 2 N-Acetyl-D-glucosamine (R00022, EC 3.2.1.52). Catalysed by hexosaminidase: SPPN_00830, SPPN_10995.
Uroporphyrinogen I <=> Coproporphyrinogen I. Uroporphyrinogen I <=> Coproporphyrinogen I + 4 CO2 (R04972, EC 4.1.1.37). Catalysed by uroporphyrinogen decarboxylase: SPPN_02050.
Hydroxyproline <=> L-1-Pyrroline-3-hydroxy-5-carboxylate. Hydroxyproline + NAD+ <=> L-1-Pyrroline-3-hydroxy-5-carboxylate + NADH + H+ (R03291, EC 1.5.1.2). Catalysed by pyrroline-5-carboxylate reductase: SPPN_06600.
Hydroxyproline <=> L-1-Pyrroline-3-hydroxy-5-carboxylate. Hydroxyproline + NADP+ <=> L-1-Pyrroline-3-hydroxy-5-carboxylate + NADPH + H+ (R03293, EC 1.5.1.2). Catalysed by pyrroline-5-carboxylate reductase: SPPN_06600.
alpha-D-Ribose 1-phosphate <=> D-Ribose 5-phosphate (R01057, EC 5.4.2.2, 5.4.2.7). Catalysed by phosphoglucomutase: SPPN_07340; phosphopentomutase: SPPN_04205.
UMP <=> Uridine. UMP + H2O <=> Uridine + Orthophosphate (R00963, EC 3.1.3.-). Catalysed by pyrimidine 5'-nucleotidase: SPPN_05690.
UMP <=> Uracil. UMP + Diphosphate <=> Uracil + 5-Phospho-alpha-D-ribose 1-diphosphate (R00966, EC 2.4.2.9). Catalysed by uracil phosphoribosyltransferase: upp (SPPN_03785); pyrimidine operon attenuation protein / uracil phosphoribosyltransferase: SPPN_06350.
UMP <=> Uridine. UTP + Uridine <=> UDP + UMP (R00967). Catalysed by uridine kinase: SPPN_01765, SPPN_05865.
UMP <=> Uridine. GTP + Uridine <=> GDP + UMP (R00968, EC 2.7.1.48). Catalysed by uridine kinase: SPPN_01765, SPPN_05865.
UMP <=> Uridine. ITP + Uridine <=> IDP + UMP (R00970). Catalysed by uridine kinase: SPPN_01765, SPPN_05865.
UMP <=> Uridine. dGTP + Uridine <=> dGDP + UMP (R01880). Catalysed by uridine kinase: SPPN_01765, SPPN_05865.
UMP <=> Uridine. dTTP + Uridine <=> dTDP + UMP (R02097). Catalysed by uridine kinase: SPPN_01765, SPPN_05865.
UMP <=> Uridine. dCTP + Uridine <=> dCDP + UMP (R02327). Catalysed by uridine kinase: SPPN_01765, SPPN_05865.
UMP <=> Uridine. dUTP + Uridine <=> dUDP + UMP (R02332). Catalysed by uridine kinase: SPPN_01765, SPPN_05865.
Thiamin diphosphate <=> Thiamin monophosphate. Thiamin diphosphate + H2O <=> Thiamin monophosphate + Orthophosphate (R00615, EC 3.6.1.-). Catalysed by ribosome biogenesis GTPase / thiamine phosphate phosphatase: SPPN_10175.
Thiamin diphosphate <=> Thiamin triphosphate. Thiamin diphosphate + ADP <=> Thiamin triphosphate + AMP (R11319, EC 2.7.4.3). Catalysed by adenylate kinase: adk.
UDP-N-acetylmuramoyl-L-alanyl-gamma-D-glutamyl-meso-2,6-diaminopimelate <=> UDP-N-acetylmuramoyl-L-alanyl-D-glutamyl-6-carboxy-L-lysyl-D-alanyl-D-alanine. ATP + UDP-N-acetylmuramoyl-L-alanyl-gamma-D-glutamyl-meso-2,6-diaminopimelate + D-Alanyl-D-alanine <=> ADP + Orthophosphate + UDP-N-acetylmuramoyl-L-alanyl-D-glutamyl-6-carboxy-L-lysyl-D-alanyl-D-alanine (R04617, EC 6.3.2.10). Catalysed by UDP-N-acetylmuramoyl-tripeptide--D-alanyl-D-alanine ligase: SPPN_08125.
UDP-N-acetylmuramoyl-L-alanyl-D-glutamyl-6-carboxy-L-lysyl-D-alanyl-D-alanine <=> Undecaprenyl-diphospho-N-acetylmuramoyl-L-alanyl-D-glutamyl-meso-2,6-diaminopimeloyl-D-alanyl-D-alanine. UDP-N-acetylmuramoyl-L-alanyl-D-glutamyl-6-carboxy-L-lysyl-D-alanyl-D-alanine + di-trans,poly-cis-Undecaprenyl phosphate <=> UMP + Undecaprenyl-diphospho-N-acetylmuramoyl-L-alanyl-D-glutamyl-meso-2,6-diaminopimeloyl-D-alanyl-D-alanine (R05630, EC 2.7.8.13). Catalysed by phospho-N-acetylmuramoyl-pentapeptide-transferase: mraY (SPPN_02340).
Undecaprenyl-diphospho-N-acetylmuramoyl-L-alanyl-D-glutamyl-meso-2,6-diaminopimeloyl-D-alanyl-D-alanine <=> Undecaprenyl-diphospho-N-acetylmuramoyl-(N-acetylglucosamine)-L-alanyl-D-glutamyl-meso-2,6-diaminopimeloyl-D-alanyl-D-alanine. Undecaprenyl-diphospho-N-acetylmuramoyl-L-alanyl-D-glutamyl-meso-2,6-diaminopimeloyl-D-alanyl-D-alanine + UDP-N-acetyl-alpha-D-glucosamine <=> Undecaprenyl-diphospho-N-acetylmuramoyl-(N-acetylglucosamine)-L-alanyl-D-glutamyl-meso-2,6-diaminopimeloyl-D-alanyl-D-alanine + UDP (R05032, EC 2.4.1.227). Catalysed by UDP-N-acetylglucosamine--N-acetylmuramyl-(pentapeptide) pyrophosphoryl-undecaprenol N-acetylglucosamine transferase: murG (SPPN_03585).
Sucrose <=> D-Glucose + D-Fructose. Sucrose + H2O <=> D-Fructose + D-Glucose (R00801, EC 3.2.1.26). Catalysed by beta-fructofuranosidase: SPPN_08480, SPPN_09200.
alpha,alpha'-Trehalose 6-phosphate <=> D-Glucose. H2O + alpha,alpha'-Trehalose 6-phosphate <=> D-Glucose + D-Glucose 6-phosphate (R00837, EC 3.2.1.93). Catalysed by trehalose-6-phosphate hydrolase: SPPN_02550.
O-Succinyl-L-homoserine <=> 2-Oxobutanoate. O-Succinyl-L-homoserine + H2O <=> 2-Oxobutanoate + Succinate + Ammonia (R00999, EC 2.5.1.48). Catalysed by cystathionine gamma-synthase: SPPN_07480.
O-Succinyl-L-homoserine <=> L-Homocysteine. O-Succinyl-L-homoserine + Hydrogen sulfide <=> L-Homocysteine + Succinate (R01288, EC 2.5.1.48). Catalysed by cystathionine gamma-synthase: SPPN_07480.
Nicotinate D-ribonucleotide <=> Nicotinate. Nicotinate D-ribonucleotide + Diphosphate + ADP + Orthophosphate <=> Nicotinate + 5-Phospho-alpha-D-ribose 1-diphosphate + ATP + H2O + H+ (R01724, EC 6.3.4.21). Catalysed by nicotinate phosphoribosyltransferase: SPPN_07085.
Nicotinate D-ribonucleoside <=> Nicotinate. Nicotinate D-ribonucleoside + Orthophosphate <=> Nicotinate + alpha-D-Ribose 1-phosphate + H+ (R02295, EC 2.4.2.1). Catalysed by purine-nucleoside phosphorylase: SPPN_04215; purine-nucleoside phosphorylase: deoD.
NAD+ <=> NADP+. ATP + NAD+ <=> ADP + NADP+ (R00104, EC 2.7.1.23). Catalysed by NAD+ kinase: ppnK (SPPN_05460).
dGDP <=> dGTP. dGTP + Pyruvate <=> dGDP + Phosphoenolpyruvate (R01858, EC 2.7.1.40). Catalysed by pyruvate kinase: SPPN_04540.
dGDP <=> dGMP. ATP + dGMP <=> ADP + dGDP (R02090, EC 2.7.4.8). Catalysed by guanylate kinase: gmk.
dCDP <=> dCMP. ATP + dCMP <=> ADP + dCDP (R01665, EC 2.7.4.25). Catalysed by CMP/dCMP kinase: cmk.
L-Alanine <=> D-Alanine (R00401, EC 5.1.1.1). Catalysed by alanine racemase: alr (SPPN_08310).
2,3-Dihydroxytoluene <=> 2-Hydroxy-6-keto-2,4-heptadienoate. 2,3-Dihydroxytoluene + Oxygen <=> 2-Hydroxy-6-keto-2,4-heptadienoate (R04089, EC 1.13.11.2). Catalysed by catechol 2,3-dioxygenase: SPPN_00875.
Indole <=> L-Tryptophan. L-Serine + Indole <=> L-Tryptophan + H2O (R00674, EC 4.2.1.20). Catalysed by tryptophan synthase alpha chain: trpA; tryptophan synthase beta chain: SPPN_08535.
Pyridoxamine phosphate <=> Pyridoxamine. ATP + Pyridoxamine <=> ADP + Pyridoxamine phosphate (R02493, EC 2.7.1.35). Catalysed by pyridoxine kinase: SPPN_07835.
O-Phospho-L-serine <=> L-Cysteine. O-Phospho-L-serine + Hydrogen sulfide <=> L-Cysteine + Orthophosphate (R07274, EC 2.5.1.47). Catalysed by cysteine synthase: SPPN_11260.
Thiamine <=> 5-(2-Hydroxyethyl)-4-methylthiazole + 4-Amino-5-hydroxymethyl-2-methylpyrimidine. Thiamine + H2O <=> 4-Amino-5-hydroxymethyl-2-methylpyrimidine + 5-(2-Hydroxyethyl)-4-methylthiazole + H+ (R02133, EC 3.5.99.2). Catalysed by thiaminase (transcriptional activator TenA): SPPN_03655, SPPN_03685.
4-Amino-5-aminomethyl-2-methylpyrimidine <=> 4-Amino-5-hydroxymethyl-2-methylpyrimidine. 4-Amino-5-aminomethyl-2-methylpyrimidine + H2O <=> 4-Amino-5-hydroxymethyl-2-methylpyrimidine + Ammonia (R09993, EC 3.5.99.2). Catalysed by thiaminase (transcriptional activator TenA): SPPN_03655, SPPN_03685.
